One subsystem of Generated by homology with MetaCyc database (JunGeng/Microbiota-D3), a genome-scale metabolic model of Fusobacterium mortiferum ATCC 9817: 5 reactions and 5 genes.

reaction | equation | compartment | EC | gene rule | PMID
dTDP kinase | ATP + dTDP -> ADP + dTTP | system | 2.7.4.6 | C4N19_RS02010 [WP_005885916.1] | -
deoxycytidylate deaminase;dCMP deaminase | dCMP + H+ + H2O -> ammonium + dUMP | system | 3.5.4.12 | C4N19_RS03570 [WP_005885735.1] | -
dTMP synthase;thymidylate synthase;5,10-methylenetetrahydrofolate:dUMP C-methyltransferase | dUMP + (-)CH2H4folate -> DIHYDROFOLATE-GLU-N + dTMP | system | 2.1.1.45 | thyA [WP_005883823.1] | -
CDP reductase | CDP + Red-Thioredoxin -> dCDP + Ox-Thioredoxin + H2O | system | 1.17.4.1 | C4N19_RS07560 [WP_005884629.1] or C4N19_RS07650 [WP_005884653.1] | -
dCDP kinase | ATP + dCDP -> ADP + dCTP | system | 2.7.4.6 | C4N19_RS02010 [WP_005885916.1] | -

Subsystem: pyrimidine deoxyribonucleotides biosynthesis from CTP